One subsystem of 91892.16 (emmamglass/PATHGENN), a genome-scale metabolic model of Legionella pneumophila subsp. fraseri: 28 reactions and 34 genes.
The model file names no subsystems; reactions are grouped by the subsystem or pathway that their identifiers have in BiGG, VMH, KEGG or MetaCyc, so a group may be only a fragment of its pathway.
Identifiers like pts:CUJ90_02050 are KEGG genes, often of other species, which seem to stand in for this genome's matching genes.

1. D-Serine Ammonia-Lyase, EC 4.3.1.18
   D-Serine => NH3 + Pyruvate  (cytosol)
   Genes: pts:CUJ90_02050

2. Phosphoglycerate Dehydrogenase, EC 1.1.1.95
   3-Phosphoglycerate + NAD <=> 3-Phosphonooxypyruvate + NADH + H+  (cytosol)
   Genes: lpn:lpg0242 or daq:DAQ1742_03345

3. 3Php Transaminase, EC 2.6.1.52
   phosphoserine + 2-Oxoglutarate <=> L-Glutamate + 3-Phosphonooxypyruvate  (cytosol)
   Genes: lpu:LPE509_01785

4. L-2,4-diaminobutyrate:2-oxoglutarate 4-aminotransferase, EC 2.6.1.-, 2.6.1.76
   L-Glutamate + L-Aspartate4-semialdehyde <=> L-2,4-Diaminobutyrate + 2-Oxoglutarate  (cytosol)
   Genes: mmob:F6R98_00885

5. rxn07840, EC 1.14.11.-, 1.14.11.55
   Ectoine + O2 + 2-Oxoglutarate => 5-Hydroxyectoine + CO2 + Succinate  (cytosol)
   Genes: cate:C2869_05370 or sro:Sros_5544

6. N2-acetyl-L-2,4-diaminobutanoate amidohydrolase, EC 3.5.1.-, 3.5.1.125
   H2O + (2S)-2-acetamido-4-aminobutanoate <=> Acetate + L-2,4-Diaminobutyrate  (cytosol)
   Genes: daa:AKL17_0185

7. R09800, EC 3.5.4.44
   H2O + Ectoine <=> (2S)-2-acetamido-4-aminobutanoate  (cytosol)
   Genes: merd:EB233_26610 or rel:REMIM1_PC00109

8. ATP:L-homoserine O-phosphotransferase, EC 2.7.1.39
   L-Homoserine + ATP => O-Phospho-L-homoserine + ADP + H+  (cytosol)
   Genes: mrm:A7982_10688

9. O-Phospho-L-homoserine phospho-lyase (adding water), EC 4.2.3.1, 4.2.99.2
   H2O + O-Phospho-L-homoserine => L-Threonine + Phosphate  (cytosol)
   Genes: lpf:lpl1383

10. L-Threonine:NAD+ oxidoreductase, EC 1.1.1.103
   NAD + L-Threonine <=> NADH + H+ + L-2-Amino-acetoacetate  (cytosol)
   Genes: lpu:LPE509_02510

11. Acetyl-Coa:Glycine C-Acetyltransferase, EC 2.3.1.29
   Acetyl-CoA + Glycine <=> L-2-Amino-acetoacetate + CoA  (cytosol)
   Genes: lpn:lpg0701

12. Aminoacetone:Oxygen Oxidoreductase(Deaminating), EC 1.4.3.21, 1.4.3.4
   Aminoacetone + H2O + O2 => 2-Oxopropanal + NH3 + H2O2  (cytosol)
   Genes: lpe:lp12_2898

13. choline,reduced-ferredoxin:oxygen oxidoreductase, EC 1.14.15.7
   Choline + O2 + 2 H+ + 2 Reducedferredoxin <=> 2 H2O + Betaine aldehyde + 2 Oxidizedferredoxin  (cytosol)
   Genes: lpu:LPE509_00879

14. Betaine-Aldehyde Dehydrogenase, EC 1.2.1.8
   Betaine aldehyde + H2O + NAD <=> BET + NADH + 2 H+  (cytosol)
   Genes: lpf:lpl0292

15. P-Cumic Alcohol:Nadp+ Oxidoreductase, EC 1.2.1.8
   H2O + NADP + Betaine aldehyde <=> NADPH + 2 H+ + BET  (cytosol)
   Genes: lpf:lpl0292

16. D-Glycerate Dehydrogenase, EC 1.1.1.79, 1.1.1.81
   NADP + Glycerate <=> Hydroxypyruvate + NADPH + H+  (cytosol)
   Genes: lpp:lpp2733

17. D-Glycerate Dehydrogenase, EC 1.1.1.26, 1.1.1.29, 1.1.1.81
   NAD + Glycerate <=> NADH + H+ + Hydroxypyruvate  (cytosol)
   Genes: lpp:lpp2733

18. Tryptophan Synthase, EC 4.2.1.20
   L-Serine + Indoleglycerol phosphate <=> H2O + L-Tryptophan + Glyceraldehyde3-phosphate  (cytosol)
   Genes: lph:LPV_1418 or lph:LPV_1419

19. Aspartate Kinase, EC 2.7.2.4
   ATP + L-Aspartate <=> ADP + 4-Phospho-L-aspartate  (cytosol)
   Genes: lpn:lpg1811

20. Aspartate-Semialdehyde Dehydrogenase, EC 1.2.1.11
   4-Phospho-L-aspartate + NADPH + H+ <=> L-Aspartate4-semialdehyde + NADP + Phosphate  (cytosol)
   Genes: kci:CKCE_0405 or lpn:lpg2302

21. 5,10-Methylenetetrahydrofolate:glycine hydroxymethyltransferase, EC 2.1.2.1
   L-Serine + Tetrahydrofolate <=> H2O + Glycine + 5-10-Methylenetetrahydrofolate  (cytosol)
   Genes: lph:LPV_0849

22. Glycine-Cleavage Complex (Lipoylprotein), Mitochondrial, EC 1.4.4.2
   Glycine + H+ + Lipoylprotein <=> CO2 + S-Aminomethyldihydrolipoylprotein  (cytosol)
   Genes: lpp:lpp0128 or lph:LPV_0131

23. S-Aminomethyldihydrolipoylprotein:(6S)-Tetrahydrofolate Aminomethyltransferase (Ammonia-Forming), EC 2.1.2.10
   S-Aminomethyldihydrolipoylprotein + Tetrahydrofolate <=> Dihydrolipolprotein + NH3 + 5-10-Methylenetetrahydrofolate  (cytosol)
   Genes: lph:LPV_0133

24. dihydrolipoylprotein:NAD+ oxidoreductase, EC 1.8.1.4
   NAD + Dihydrolipolprotein <=> Lipoylprotein + NADH + H+  (cytosol)
   Genes: crs:FQB35_02735 or lph:LPV_1634 or tfr:BR63_11035

25. Creatine amidinohydrolase, EC 3.5.3.3
   Creatine + H2O => Urea + Sarcosine  (cytosol)
   Genes: djj:COP05_06865

26. SARCOX-RXN, EC 1.5.3.1
   Sarcosine + H2O + O2 => H2O2 + Glycine + Formaldehyde  (cytosol)
   Genes: sti:Sthe_0170

27. L-Serine Ammonia-Lyase, EC 4.2.1.13, 4.3.1.17, 4.3.1.19
   L-Serine => NH3 + Pyruvate  (cytosol)
   Genes: lpn:lpg0790

28. Cdp-Diacylglycerol:L-Serine 3-Phosphatidyltransferase, EC 2.7.8.8
   L-Serine + CDP-diacylglycerol <=> CMP + H+ + ps_BS  (cytosol)
   Genes: lph:LPV_0576

Subsystem: Glycine, serine and threonine metabolism